1108812.3 (emmamglass/ProbioticsAndWomensHealth): Fatty acid biosynthesis
Organism: Mycobacterium longobardum
43 reactions and 82 genes.
The model file names no subsystems; reactions are grouped by the subsystem or pathway that their identifiers have in BiGG, VMH, KEGG or MetaCyc, so a group may be only a fragment of its pathway.
Identifiers like pus:CKA81_12605 are KEGG genes, often of other species, which seem to stand in for this genome's matching genes.

1. Acyl-Coenzyme A Ligase, EC 6.2.1.3
   Palmitate + ATP + CoA -> AMP + Palmitoyl-CoA + PPi + H+  (cytosol)
   Genes: pus:CKA81_12605 or mhas:MHAS_00811 or pset:THL1_3625 or dor:Desor_2963 or mjd:JDM601_3658 or fre:Franean1_2941 or bur:Bcep18194_C6739 or kyr:CVV65_02655 or bju:BJ6T_14700 or nno:NONO_c52130 or bxe:Bxe_C0867 or mpa:MAP_3601 or bli:BL01325 or mhib:MHIB_27080 or fri:FraEuI1c_5569 or dov:DSCO28_25990 or cgl:NCgl0279 or aoi:AORI_6599 or mnv:MNVI_19610 or slc:SL103_23290 or mmi:MMAR_1948 or euz:DVS28_a4760 or rrs:RoseRS_2094 or atm:ANT_28660 or kal:KALB_7823 or asoc:CB4_02826 or ati:AL072_21300 or mhib:MHIB_33290 or mhib:MHIB_29140 or sesp:BN6_39980 or mter:4434518_02092 or mjd:JDM601_1716 or mfj:MFLOJ_21400 or sve:SVEN_0876

2. ACCOACr, EC 6.4.1.2
   ATP + Acetyl-CoA + H2CO3 -> Malonyl-CoA + ADP + Phosphate + H+  (cytosol)
   Genes: rbm:TEF_07015 or dku:Desku_1654 or mhib:MHIB_23580 or mjd:JDM601_3045 or mmin:MMIN_32480 or mmin:MMIN_29980

3. FabD, EC 2.3.1.39, 2.3.1.85, 2.3.1.86
   H+ + Malonyl-CoA + ACP <-> CoA + Malonyl-acyl-carrierprotein-  (cytosol)
   Genes: mjd:JDM601_1383 or mmin:MMIN_32520 or csan:E3227_01635

4. 3-oxo-hexanoyl-[acyl-carrier protein] synthase, EC 2.3.1.179, 2.3.1.180, 2.3.1.41
   Malonyl-acyl-carrierprotein- + Butyryl-ACP <-> CO2 + 3-Oxohexanoyl-[acp] + ACP  (cytosol)
   Genes: mtj:J112_20430 or mjd:JDM601_1383 or msm:MSMEG_1204 or csan:E3227_01635 or scs:Sta7437_1903 or src:M271_39565

5. 3-Hydroxyhexanoyl-[Acyl-Carrier Protein] Reductase, EC 1.1.1.100, 2.3.1.85, 2.3.1.86
   D-3-Hydroxyhexanoyl-[acp] + NADP <-> 3-Oxohexanoyl-[acp] + NADPH  (cytosol)
   Genes: rhod:AOT96_05900 or mhib:MHIB_13650 or mter:4434518_03717 or gph:GEMMAAP_10890 or mhib:MHIB_27120 or spoa:EQM13_17665 or sclf:BB341_01470 or rer:RER_51740 or brw:GOP56_10450 or mjd:JDM601_1383 or amn:RAM_07280 or erz:ER308_18280 or mhas:MHAS_03642 or mkn:MKAN_15770 or cthm:CFE_0983 or amd:AMED_4941 or sma:SAVERM_7259 or csan:E3227_01635 or nhl:Nhal_3411 or mthn:4412656_03540 or mkr:MKOR_21940 or pyg:AWM70_19180 or sky:D0C37_29520 or sti:Sthe_2845 or aym:YM304_17120 or dwd:DSCW_59070 or mhib:MHIB_29980 or lne:FZC33_06020 or mter:4434518_00211 or mauu:NCTC10437_04370 or mjd:JDM601_3393

6. Fatty-Acyl-Acp Hydrolase (N-C8:0), EC 3.1.2.-, 3.1.2.14
   H2O + Octanoyl-ACP <-> octanoate + ACP + H+  (cytosol)
   Genes: taz:TREAZ_2032 or shew:CKQ84_08430 or psuu:Psuf_018850

7. Fatty-Acyl-Acp Hydrolase (N-C10:0), EC 3.1.2.-, 3.1.2.14
   H2O + Decanoyl-ACP <-> Decanoate + H+ + ACP  (cytosol)
   Genes: taz:TREAZ_2032 or shew:CKQ84_08430 or psuu:Psuf_018850

8. 3.1.2.21-RXN, EC 3.1.2.14
   H2O + Dodecanoyl-ACP <-> ddca + H+ + ACP  (cytosol)
   Genes: taz:TREAZ_2032 or shew:CKQ84_08430 or psuu:Psuf_018850

9. 3-oxoacyl-[acyl-carrier-protein] synthase, EC 2.3.1.179, 2.3.1.180, 2.3.1.41
   Myristoyl-ACP + Malonyl-acyl-carrierprotein- <-> CO2 + 3-oxohexadecanoyl-acp + ACP  (cytosol)
   Genes: mtj:J112_20430 or mjd:JDM601_1383 or msm:MSMEG_1204 or csan:E3227_01635 or scs:Sta7437_1903 or src:M271_39565

10. (3R)-3-Hydroxypalmitoyl-[acyl-carrier-protein]:NADP+ oxidoreductase, EC 1.1.1.100, 2.3.1.85, 2.3.1.86
   R-3-hydroxypalmitoyl-acyl-carrierprotein- + NADP + 2 H+ <-> 3-oxohexadecanoyl-acp + NADPH  (cytosol)
   Genes: rhod:AOT96_05900 or mhib:MHIB_13650 or mter:4434518_03717 or gph:GEMMAAP_10890 or mhib:MHIB_27120 or spoa:EQM13_17665 or sclf:BB341_01470 or rer:RER_51740 or brw:GOP56_10450 or mjd:JDM601_1383 or amn:RAM_07280 or erz:ER308_18280 or mhas:MHAS_03642 or mkn:MKAN_15770 or cthm:CFE_0983 or amd:AMED_4941 or sma:SAVERM_7259 or csan:E3227_01635 or nhl:Nhal_3411 or mthn:4412656_03540 or mkr:MKOR_21940 or pyg:AWM70_19180 or sky:D0C37_29520 or sti:Sthe_2845 or aym:YM304_17120 or dwd:DSCW_59070 or mhib:MHIB_29980 or lne:FZC33_06020 or mter:4434518_00211 or mauu:NCTC10437_04370 or mjd:JDM601_3393

11. 3-oxo-decanoyl-[acyl-carrier protein] synthase, EC 2.3.1.179, 2.3.1.180, 2.3.1.41
   Octanoyl-ACP + Malonyl-acyl-carrierprotein- <-> CO2 + 3-oxodecanoyl-acp + ACP  (cytosol)
   Genes: mtj:J112_20430 or mjd:JDM601_1383 or msm:MSMEG_1204 or csan:E3227_01635 or scs:Sta7437_1903 or src:M271_39565

12. (3R)-3-Hydroxydecanoyl-[acyl-carrier-protein]:NADP+ oxidoreductase, EC 1.1.1.100, 2.3.1.85, 2.3.1.86
   (R)-3-Hydroxydecanoyl-[acyl-carrier protein] + NADP <-> 3-oxodecanoyl-acp + NADPH + H+  (cytosol)
   Genes: rhod:AOT96_05900 or mhib:MHIB_13650 or mter:4434518_03717 or gph:GEMMAAP_10890 or mhib:MHIB_27120 or spoa:EQM13_17665 or sclf:BB341_01470 or rer:RER_51740 or brw:GOP56_10450 or mjd:JDM601_1383 or amn:RAM_07280 or erz:ER308_18280 or mhas:MHAS_03642 or mkn:MKAN_15770 or cthm:CFE_0983 or amd:AMED_4941 or sma:SAVERM_7259 or csan:E3227_01635 or nhl:Nhal_3411 or mthn:4412656_03540 or mkr:MKOR_21940 or pyg:AWM70_19180 or sky:D0C37_29520 or sti:Sthe_2845 or aym:YM304_17120 or dwd:DSCW_59070 or mhib:MHIB_29980 or lne:FZC33_06020 or mter:4434518_00211 or mauu:NCTC10437_04370 or mjd:JDM601_3393

13. Beta-Ketoacyl-Acp Synthetase, EC 2.3.1.179, 2.3.1.180, 2.3.1.41
   Dodecanoyl-ACP + Malonyl-acyl-carrierprotein- <-> CO2 + 3-oxotetradecanoyl-acp + ACP  (cytosol)
   Genes: mtj:J112_20430 or mjd:JDM601_1383 or msm:MSMEG_1204 or csan:E3227_01635 or scs:Sta7437_1903 or src:M271_39565

14. 3-Oxo-Meristoyl-[Acyl-Carrier Protein] Reductase, EC 1.1.1.100, 2.3.1.85, 2.3.1.86
   HMA + NADP <-> 3-oxotetradecanoyl-acp + NADPH  (cytosol)
   Genes: rhod:AOT96_05900 or mhib:MHIB_13650 or mter:4434518_03717 or gph:GEMMAAP_10890 or mhib:MHIB_27120 or spoa:EQM13_17665 or sclf:BB341_01470 or rer:RER_51740 or brw:GOP56_10450 or mjd:JDM601_1383 or amn:RAM_07280 or erz:ER308_18280 or mhas:MHAS_03642 or mkn:MKAN_15770 or cthm:CFE_0983 or amd:AMED_4941 or sma:SAVERM_7259 or csan:E3227_01635 or nhl:Nhal_3411 or mthn:4412656_03540 or mkr:MKOR_21940 or pyg:AWM70_19180 or sky:D0C37_29520 or sti:Sthe_2845 or aym:YM304_17120 or dwd:DSCW_59070 or mhib:MHIB_29980 or lne:FZC33_06020 or mter:4434518_00211 or mauu:NCTC10437_04370 or mjd:JDM601_3393

15. 3-oxo-octanoyl-[acyl-carrier protein] synthase, EC 2.3.1.179, 2.3.1.180, 2.3.1.41
   H+ + Hexanoyl-ACP + Malonyl-acyl-carrierprotein- <-> CO2 + 3-oxooctanoyl-acp + ACP  (cytosol)
   Genes: mtj:J112_20430 or mjd:JDM601_1383 or msm:MSMEG_1204 or csan:E3227_01635 or scs:Sta7437_1903 or src:M271_39565

16. (3R)-3-Hydroxyoctanoyl-[acyl-carrier-protein]:NADP+ oxidoreductase, EC 1.1.1.100, 2.3.1.85, 2.3.1.86
   (R)-3-Hydroxyoctanoyl-[acyl-carrier protein] + NADP <-> 3-oxooctanoyl-acp + NADPH + H+  (cytosol)
   Genes: rhod:AOT96_05900 or mhib:MHIB_13650 or mter:4434518_03717 or gph:GEMMAAP_10890 or mhib:MHIB_27120 or spoa:EQM13_17665 or sclf:BB341_01470 or rer:RER_51740 or brw:GOP56_10450 or mjd:JDM601_1383 or amn:RAM_07280 or erz:ER308_18280 or mhas:MHAS_03642 or mkn:MKAN_15770 or cthm:CFE_0983 or amd:AMED_4941 or sma:SAVERM_7259 or csan:E3227_01635 or nhl:Nhal_3411 or mthn:4412656_03540 or mkr:MKOR_21940 or pyg:AWM70_19180 or sky:D0C37_29520 or sti:Sthe_2845 or aym:YM304_17120 or dwd:DSCW_59070 or mhib:MHIB_29980 or lne:FZC33_06020 or mter:4434518_00211 or mauu:NCTC10437_04370 or mjd:JDM601_3393

17. Acetoacetyl-[Acyl-Carrier Protein] Synthase, EC 2.3.1.179, 2.3.1.180, 2.3.1.41
   Acetyl-ACP + Malonyl-acyl-carrierprotein- <-> CO2 + Acetoacetyl-ACP + ACP  (cytosol)
   Genes: mtj:J112_20430 or mjd:JDM601_1383 or msm:MSMEG_1204 or csan:E3227_01635 or scs:Sta7437_1903 or src:M271_39565

18. (3R)-3-Hydroxybutanoyl-[acyl-carrier protein]:NADP+ oxidoreductase, EC 1.1.1.100, 2.3.1.85, 2.3.1.86
   (R)-3-Hydroxybutanoyl-[acyl-carrier protein] + NADP <-> Acetoacetyl-ACP + NADPH  (cytosol)
   Genes: rhod:AOT96_05900 or mhib:MHIB_13650 or mter:4434518_03717 or gph:GEMMAAP_10890 or mhib:MHIB_27120 or spoa:EQM13_17665 or sclf:BB341_01470 or rer:RER_51740 or brw:GOP56_10450 or mjd:JDM601_1383 or amn:RAM_07280 or erz:ER308_18280 or mhas:MHAS_03642 or mkn:MKAN_15770 or cthm:CFE_0983 or amd:AMED_4941 or sma:SAVERM_7259 or csan:E3227_01635 or nhl:Nhal_3411 or mthn:4412656_03540 or mkr:MKOR_21940 or pyg:AWM70_19180 or sky:D0C37_29520 or sti:Sthe_2845 or aym:YM304_17120 or dwd:DSCW_59070 or mhib:MHIB_29980 or lne:FZC33_06020 or mter:4434518_00211 or mauu:NCTC10437_04370 or mjd:JDM601_3393

19. 3-oxo-dodecanoyl-[acyl-carrier protein] synthase, EC 2.3.1.179, 2.3.1.180, 2.3.1.41
   Decanoyl-ACP + Malonyl-acyl-carrierprotein- <-> CO2 + 3-oxododecanoyl-acp + ACP  (cytosol)
   Genes: mtj:J112_20430 or mjd:JDM601_1383 or msm:MSMEG_1204 or csan:E3227_01635 or scs:Sta7437_1903 or src:M271_39565

20. 3-Oxo-Dodecanoyl-[Acyl-Carrier Protein] Reductase, EC 1.1.1.100, 2.3.1.85, 2.3.1.86
   D-3-Hydroxydodecanoyl-[acp] + NADP <-> 3-oxododecanoyl-acp + NADPH  (cytosol)
   Genes: rhod:AOT96_05900 or mhib:MHIB_13650 or mter:4434518_03717 or gph:GEMMAAP_10890 or mhib:MHIB_27120 or spoa:EQM13_17665 or sclf:BB341_01470 or rer:RER_51740 or brw:GOP56_10450 or mjd:JDM601_1383 or amn:RAM_07280 or erz:ER308_18280 or mhas:MHAS_03642 or mkn:MKAN_15770 or cthm:CFE_0983 or amd:AMED_4941 or sma:SAVERM_7259 or csan:E3227_01635 or nhl:Nhal_3411 or mthn:4412656_03540 or mkr:MKOR_21940 or pyg:AWM70_19180 or sky:D0C37_29520 or sti:Sthe_2845 or aym:YM304_17120 or dwd:DSCW_59070 or mhib:MHIB_29980 or lne:FZC33_06020 or mter:4434518_00211 or mauu:NCTC10437_04370 or mjd:JDM601_3393

21. 3-Oxoacyl-[Acyl-Carrier-Protein] Synthase Homolog, EC 2.3.1.-, 2.3.1.179, 2.3.1.41
   H+ + hexadecanoyl-acp + Malonyl-acyl-carrierprotein- <-> 3-Oxostearoyl-[acp] + CO2 + ACP  (cytosol)
   Genes: mtj:J112_20430 or mjd:JDM601_1383 or msm:MSMEG_1204 or csan:E3227_01635 or scs:Sta7437_1903 or src:M271_39565

22. 3-oxoacyl-[acyl-carrier-protein] synthase III, beta-ketoacyl-ACP synthase III / 3-ketoacyl-acyl carrier protein synthase III (KAS III), EC 2.3.1.179, 2.3.1.180, 2.3.1.38
   Acetyl-CoA + ACP <-> CoA + Acetyl-ACP  (cytosol)
   Genes: mjd:JDM601_1383 or csan:E3227_01635

23. C-acyltransferase(decarboxylating, oxoacyl- and enoyl-reducing), EC 1.3.1.9, 2.3.1.86
   Myristoyl-ACP + NAD <-> (2E)-Tetradecenoyl-[acp] + NADH + 2 H+  (cytosol)
   Genes: mter:4434518_01980 or mjd:JDM601_1383 or ami:Amir_4851 or csan:E3227_01635

24. Fatty-Acid Synthase, EC 2.3.1.85, 2.3.1.86, 4.2.1.59
   HMA <-> H2O + (2E)-Tetradecenoyl-[acp]  (cytosol)
   Genes: mjd:JDM601_1383 or csan:E3227_01635 or ote:Oter_4016

25. C-acyltransferase(decarboxylating, oxoacyl- and enoyl-reducing and, EC 1.3.1.10, 2.3.1.85
   NADP + Myristoyl-ACP <-> NADPH + 2 H+ + (2E)-Tetradecenoyl-[acp]  (cytosol)
   Genes: ami:Amir_4851

26. Fatty-Acid Synthase, EC 2.3.1.85, 2.3.1.86, 4.2.1.58
   (R)-3-Hydroxyoctanoyl-[acyl-carrier protein] <-> H2O + (2E)-Octenoyl-[acp]  (cytosol)
   Genes: mjd:JDM601_1383 or csan:E3227_01635 or ote:Oter_4016

27. Trans Oct-2-Enoyl-[Acp] Reductase, EC 1.3.1.9, 2.3.1.86
   Octanoyl-ACP + NAD <-> (2E)-Octenoyl-[acp] + NADH + H+  (cytosol)
   Genes: mter:4434518_01980 or mjd:JDM601_1383 or ami:Amir_4851 or csan:E3227_01635

28. Enoyl-[Acyl-Carrier-Protein] Reductase (Nadph) (N-C8:0), EC 1.3.1.10, 1.3.1.39, 2.3.1.85
   NADPH + H+ + (2E)-Octenoyl-[acp] <-> NADP + Octanoyl-ACP  (cytosol)
   Genes: ami:Amir_4851

29. Fatty-Acid Synthase, EC 2.3.1.85, 2.3.1.86, 4.2.1.58
   D-3-Hydroxyhexanoyl-[acp] <-> H2O + (2E)-Hexenoyl-[acp]  (cytosol)
   Genes: mjd:JDM601_1383 or csan:E3227_01635 or ote:Oter_4016

30. Trans Hex-2-Enoyl-[Acp]-Reductase, EC 1.3.1.9, 2.3.1.86
   Hexanoyl-ACP + NAD <-> (2E)-Hexenoyl-[acp] + NADH + H+  (cytosol)
   Genes: mter:4434518_01980 or mjd:JDM601_1383 or ami:Amir_4851 or csan:E3227_01635

31. Enoyl-[Acyl-Carrier-Protein] Reductase (Nadph) (N-C6:0), EC 1.3.1.10, 1.3.1.39, 2.3.1.85
   NADPH + H+ + (2E)-Hexenoyl-[acp] <-> NADP + Hexanoyl-ACP  (cytosol)
   Genes: ami:Amir_4851

32. Fatty-Acid Synthase, EC 2.3.1.85, 2.3.1.86, 4.2.1.61
   2 H+ + R-3-hydroxypalmitoyl-acyl-carrierprotein- <-> H2O + (2E)-Hexadecenoyl-[acp]  (cytosol)
   Genes: mjd:JDM601_1383 or csan:E3227_01635 or ote:Oter_4016

33. 2enoyl-acp reductase (c16:0), EC 1.3.1.9, 2.3.1.86
   hexadecanoyl-acp + NAD <-> (2E)-Hexadecenoyl-[acp] + NADH + H+  (cytosol)
   Genes: mter:4434518_01980 or mjd:JDM601_1383 or ami:Amir_4851 or csan:E3227_01635

34. Hexadecanoyl-[Acyl-Carrier Protein:Malonyl-Coa, EC 1.3.1.10, 2.3.1.85
   NADPH + H+ + (2E)-Hexadecenoyl-[acp] <-> NADP + hexadecanoyl-acp  (cytosol)
   Genes: ami:Amir_4851

35. Fatty-Acid Synthase, EC 2.3.1.85, 2.3.1.86, 4.2.1.58
   (R)-3-Hydroxydecanoyl-[acyl-carrier protein] <-> H2O + H+ + (2E)-Decenoyl-[acp]  (cytosol)
   Genes: mjd:JDM601_1383 or csan:E3227_01635 or ote:Oter_4016

36. 2enoyl-acp reductase (c10:0), EC 1.3.1.9, 2.3.1.86
   Decanoyl-ACP + NAD <-> (2E)-Decenoyl-[acp] + NADH + 2 H+  (cytosol)
   Genes: mter:4434518_01980 or mjd:JDM601_1383 or ami:Amir_4851 or csan:E3227_01635

37. Enoyl-[Acyl-Carrier-Protein] Reductase (Nadph) (N-C10:0), EC 1.3.1.10, 2.3.1.85
   NADPH + 2 H+ + (2E)-Decenoyl-[acp] <-> NADP + Decanoyl-ACP  (cytosol)
   Genes: ami:Amir_4851

38. Crotonoyl-[Acyl-Carrier-Protein] Hydratase, EC 4.2.1.58
   (R)-3-Hydroxybutanoyl-[acyl-carrier protein] <-> H2O + But-2-enoyl-[acyl-carrier protein]  (cytosol)
   Genes: mjd:JDM601_1383 or csan:E3227_01635 or ote:Oter_4016

39. 2enoyl-acp reductase (c4:0), EC 1.3.1.9, 2.3.1.86
   Butyryl-ACP + NAD <-> But-2-enoyl-[acyl-carrier protein] + NADH + 2 H+  (cytosol)
   Genes: mter:4434518_01980 or mjd:JDM601_1383 or ami:Amir_4851 or csan:E3227_01635

40. Enoyl-[Acyl-Carrier-Protein] Reductase (Nadph) (N-C4:0), EC 1.3.1.10
   NADPH + 2 H+ + But-2-enoyl-[acyl-carrier protein] <-> NADP + Butyryl-ACP  (cytosol)
   Genes: ami:Amir_4851

41. Fatty-Acid Synthase, EC 2.3.1.85, 2.3.1.86, 4.2.1.58
   D-3-Hydroxydodecanoyl-[acp] <-> H2O + (2E)-Dodecenoyl-[acp]  (cytosol)
   Genes: mjd:JDM601_1383 or csan:E3227_01635 or ote:Oter_4016

42. Trans Dodec-2-Enoyl-[Acp] Reductase, EC 1.3.1.9, 2.3.1.86
   Dodecanoyl-ACP + NAD <-> (2E)-Dodecenoyl-[acp] + NADH + 2 H+  (cytosol)
   Genes: mter:4434518_01980 or mjd:JDM601_1383 or ami:Amir_4851 or csan:E3227_01635

43. Enoyl-[Acyl-Carrier-Protein] Reductase (Nadph) (N-C12:0), EC 1.3.1.10, 1.3.1.39, 2.3.1.85
   NADPH + 2 H+ + (2E)-Dodecenoyl-[acp] <-> NADP + Dodecanoyl-ACP  (cytosol)
   Genes: ami:Amir_4851